Histidine metabolism in Slackia isoflavoniconvertens
Subsystem of 572010.4 (emmamglass/ProbioticsAndWomensHealth), a genome-scale metabolic model of Slackia isoflavoniconvertens. It holds 13 reactions and 15 genes.
The model file names no subsystems; reactions are grouped by the subsystem or pathway that their identifiers have in BiGG, VMH, KEGG or MetaCyc, so a group may be only a fragment of its pathway.
The model names genes by KEGG entries, such as smt:Smal_2549. These are probably homologs, not this organism's own genes.

- 4-Imidazolone-5-propanoate + H2O -> N-Formimino-L-glutamate in the cytosol. 4-imidazolone-5-propanoate amidohydrolase (EC 3.5.2.7), encoded by smt:Smal_2549.
- 5-Formiminotetrahydrofolate + L-Glutamate <-> Tetrahydrofolate + N-Formimino-L-glutamate in the cytosol. 5-Formiminotetrahydrofolate:L-glutamate N-formiminotransferase (EC 2.1.2.5), encoded by ttr:Tter_0694.
- ATP + PRPP -> PPi + H+ + Phosphoribosyl-ATP in the cytosol. Phosphoribosyladenosine Triphosphate:Pyrophosphate Phosphoribosyltransferase (EC 2.4.2.17), encoded by shi:Shel_15290.
- Phosphoribosyl-ATP + H2O -> Phosphoribosyl-AMP + PPi + 2 H+ in the cytosol. Phosphoribosyl-Atp Pyrophosphatase (EC 3.6.1.31), encoded by vff:VITFI_CDS0187 or caer:CSV91_06615.
- H2O + Phosphoribosyl-AMP <-> phosphoribosylformiminoaicar-phosphate in the cytosol. 1-(5-phospho-D-ribosyl)-AMP 1,6-hydrolase (EC 3.5.4.19), encoded by vff:VITFI_CDS0187 or shi:Shel_15220.
- phosphoribosylformiminoaicar-phosphate <-> phosphoribulosylformimino-AICAR-phosphate in the cytosol. 1-(5-Phosphoribosyl)-5-[(5-Phosphoribosylamino)Methylideneamino]Imidazole-4-Carboxamide Ketol-Isomerase (EC 5.3.1.16), encoded by caer:CSV91_06635.
- L-Glutamine + phosphoribulosylformimino-AICAR-phosphate -> L-Glutamate + H+ + D-erythro-imidazol-glycerol-phosphate + AICAR in the cytosol. GLUTAMIDOTRANS-RXN (EC 2.4.2.-, 4.1.3.-, 4.3.2.10), encoded by caer:CSV91_06630 or caer:CSV91_06640.
- L-Glutamate + imidazole acetol-phosphate <-> L-histidinol-phosphate + 2-Oxoglutarate in the cytosol. 5-Amino-2-oxopentanoate:2-oxoglutarate aminotransferase (EC 2.6.1.9), encoded by caer:CSV91_06650.
- H2O + L-histidinol-phosphate -> Phosphate + L-Histidinol in the cytosol. HISTIDPHOS-RXN (EC 3.1.3.15), encoded by caer:CSV91_06610 or eyy:EGYY_17530.
- L-Histidinol + NAD <-> NADH + H+ + L-Histidinal in the cytosol. Histidinol dehydrogenase (EC 1.1.1.23), encoded by shi:Shel_15280.
- L-Histidinal + H2O + NAD <-> L-Histidine + NADH + 2 H+ in the cytosol. Histidinal dehydrogenase (EC 1.1.1.23), encoded by shi:Shel_15280.
- D-erythro-imidazol-glycerol-phosphate -> imidazole acetol-phosphate + H2O in the cytosol. D-erythro-1-(Imidazol-4-yl)glycerol 3-phosphate hydro-lyase (EC 4.2.1.19), encoded by caer:CSV91_06645.
- Imidazole acetaldehyde + H2O + NAD <-> 4-Imidazoleacetate + NADH + 2 H+ in the cytosol. Imidazole acetaldehyde:NAD+ oxidoreductase (EC 1.2.1.3), encoded by aarg:Aargi30884_10040.